A KEGG organism pathway
Organism: Methanococcus maripaludis DSM 2067 (Prokaryotes > Archaea > Methanobacteriota > Methanococcus)
The steps and any description are KEGG's general ones. This genome's genes are matched to them by orthology.

## Reaction sequence 1
1) Pimeloyl-[acyl-carrier protein] => 8-Amino-7-oxononanoate. Pimeloyl-[acyl-carrier protein] + L-Alanine <=> 8-Amino-7-oxononanoate + Acyl-carrier protein + CO2 (R10124, EC 2.3.1.47). Catalysed by 8-amino-7-oxononanoate synthase: bioF (MMJJ_12620).
2) New starting compound: Pimeloyl-CoA => 8-Amino-7-oxononanoate. Pimeloyl-CoA + L-Alanine <=> 8-Amino-7-oxononanoate + CoA + CO2 (R03210, EC 2.3.1.47). Catalysed by 8-amino-7-oxononanoate synthase: bioF.
3) 8-Amino-7-oxononanoate => 7,8-Diaminononanoate. S-Adenosyl-L-methionine + 8-Amino-7-oxononanoate <=> S-Adenosyl-4-methylthio-2-oxobutanoate + 7,8-Diaminononanoate (R03231, EC 2.6.1.62). Catalysed by adenosylmethionine---8-amino-7-oxononanoate aminotransferase: bioK (MMJJ_01300).
4) 7,8-Diaminononanoate => Dethiobiotin. ATP + 7,8-Diaminononanoate + CO2 <=> ADP + Orthophosphate + Dethiobiotin (R03182, EC 6.3.3.3). Catalysed by dethiobiotin synthetase: bioD (MMJJ_12630).
5) Dethiobiotin => Biotin. Dethiobiotin + Sulfur donor + 2 S-Adenosyl-L-methionine + 2 e- + 2 H+ <=> Biotin + 2 L-Methionine + 2 5'-Deoxyadenosine (R01078, EC 2.8.1.6). Catalysed by biotin synthase: bioB_1 (MMJJ_09600), bioB_2 (MMJJ_16070).

## Further reactions
  Pimelate => Pimeloyl-CoA. ATP + Pimelate + CoA <=> AMP + Diphosphate + Pimeloyl-CoA (R03209, EC 6.2.1.14). Catalysed by 6-carboxyhexanoate--CoA ligase: bioW (MMJJ_12610).
  8-Amino-7-(carboxyamino)nonanoate => Dethiobiotin. 8-Amino-7-(carboxyamino)nonanoate + ATP <=> Dethiobiotin + ADP + Orthophosphate (R12934, EC 6.3.3.3). Catalysed by dethiobiotin synthetase: bioD.
  Biotin => Biotinyl-5'-AMP. ATP + Biotin <=> Diphosphate + Biotinyl-5'-AMP (R01074, EC 6.3.4.15). Catalysed by BirA family transcriptional regulator, biotin operon repressor / biotin---[acetyl-CoA-carboxylase] ligase: birA (MMJJ_09670).
  Biotinyl-5'-AMP => Holo-[carboxylase]. Biotinyl-5'-AMP + Apo-[carboxylase] <=> AMP + Holo-[carboxylase] (R05145, EC 6.3.4.15). Catalysed by BirA family transcriptional regulator, biotin operon repressor / biotin---[acetyl-CoA-carboxylase] ligase: birA.

This pathway is Biotin metabolism - Methanococcus maripaludis DSM 2067.
KEGG pathway mmad00780
Class: Metabolism > Metabolism of cofactors and vitamins

## Modules complete in this genome
  Biotin biosynthesis, pimeloyl-ACP/CoA => biotin (M00123)
  Biotin biosynthesis, BioW pathway, pimelate => pimeloyl-CoA => biotin (M00577)
